One subsystem of Gut microbiome atlas model msp_0763, a genome-scale metabolic model of Oscillibacter sp. ER4 / Firmicutes bacterium CAG:129 59 24 (metagenomic species pangenome msp_0763): 10 reactions.
The model file names no subsystems; reactions are grouped by the subsystem or pathway that their identifiers have in BiGG, VMH, KEGG or MetaCyc, so a group may be only a fragment of its pathway.

- 2-Oxoglutarate + L-2-Aminoadipate ⇌ L-Glutamate + 2-Oxoadipate in the cytosol. L-2-Aminoadipate:2-oxoglutarate aminotransferase (EC 2.6.1.39), no gene assigned.
- 2-Oxoglutarate + N-acetyl-LL-2,6-diaminopimelate ⇌ L-Glutamate + L-2-Acetamido-6-oxopimelate in the cytosol. Acetyl-L,L-diaminopimelate aminotransferase (EC 2.6.1.-), no gene assigned.
- 2-Oxoglutarate + N-Succinyl-L-2,6-diaminopimelate ⇌ L-Glutamate + N-Succinyl-L-2-amino-6-oxopimelate in the cytosol. N-Succinyl-L-2,6-diaminoheptanedioate:2-ocoglytarate (EC 2.6.1.17), no gene assigned.
- H2O + Acetyl-CoA + tetrahydrodipicolinate ⇌ CoA + L-2-Acetamido-6-oxopimelate in the cytosol. Acetyl-CoA:L-2,3,4,5-tetrahydrodipicolinate N2-acetyltransferase (EC 2.3.1.89), no gene assigned.
- H2O + N-acetyl-LL-2,6-diaminopimelate → Acetate + LL-2,6-Diaminopimelate in the cytosol. N6-Acetyl-LL-2,6-diaminoheptanedioate amidohydrolase (EC 3.5.1.47), no gene assigned.
- H2O + N-Succinyl-L-2,6-diaminopimelate ⇌ Succinate + LL-2,6-Diaminopimelate in the cytosol. N-Succinyl-LL-2,6-diaminoheptanedioate amidohydrolase (EC 3.5.1.18), no gene assigned.
- LL-2,6-Diaminopimelate ⇌ meso-2,6-Diaminopimelate in the cytosol. LL-2,6-Diaminoheptanedioate 2-epimerase (EC 5.1.1.7), no gene assigned.
- ATP + meso-2,6-Diaminopimelate + UDP-N-acetylmuramoyl-L-alanyl-D-glutamate → ADP + Phosphate + H+ + UDP-N-acetylmuramoyl-L-alanyl-D-gamma-glutamyl-meso-2-6-diaminopimelate in the cytosol. UDP-N-acetylmuramoyl-L-alanyl-D-glutamate:meso-2,6- (EC 6.3.2.13), no gene assigned.
- ATP + Ala-Ala + UDP-N-acetylmuramoyl-L-alanyl-D-gamma-glutamyl-meso-2-6-diaminopimelate → ADP + Phosphate + H+ + UDP-N-acetylmuramoyl-L-alanyl-D-glutamyl-6-carboxy-L-lysyl-D-alanyl- D-alanine in the cytosol. UDP-N-acetylmuramoyl-L-alanyl-D-glutamyl-meso-2,6- (EC 6.3.2.10, 6.3.2.15), no gene assigned.
- NADP + tetrahydrodipicolinate ⇌ NADPH + H+ + Dihydrodipicolinate in the cytosol. 2,3,4,5-Tetrahydrodipicolinate:NADP+ oxidoreductase (EC 1.3.1.26), no gene assigned.

Subsystem: Lysine biosynthesis